One subsystem of iHsaEC21_CLEAN_with_HMPV_VBOF (MSBIDynamics/HMPV-Host-VBOF), a genome-scale metabolic model of an organism or community that the file does not name: 4 reactions and 82 genes.
The model file names no subsystems; reactions are grouped by the subsystem or pathway that their identifiers have in BiGG, VMH, KEGG or MetaCyc, so a group may be only a fragment of its pathway.

1. NADH-DEHYDROG-A-RXN, EC 7.1.1.2
   a ubiquinone <=> an ubiquinol  (CCO-MIT-IMEM)
   Genes: NDUFS4 [HS09048] or NDUFC2-KCTD14 [G66_46829] or NDUFS5 [HS09799] or ND1 [HS17771] or ND3 [HS17776] or ND4 [HS17778] or ND6 [HS17780] or NDUFS3 [G66_32694] or NDUFA11 [HS16402] or NDUFAF2 [HS15164] or NDUFB11 [HS14193] or NDUFAF1 [HS06398] or NDUFAF4 [HS13094] or NDUFV3 [HS08459] or NDUFA6 [HS00037] or NDUFA1 [HS04875] or HS17235 or NDUFA12 [HS03370] or NDUFA3 [HS10204] or NDUFA13 [HS05364] or NDUFB7 [HS01908] or NDUFA7 [HS09632] or NDUFS7 [HS03864] or NDUFA11 [HS11922] or NDUFV2 [HS11253] or HS16463 or NDUFB10 [HS06786] or NDUFB1 [HS09306] or HS16828 or HS17072 or NDUFA9 [HS06589] or NDUFC2 [HS07729] or NDUFS8 [HS03332] or NDUFV1 [HS09641] or HS16135 or HS17481 or NDUFB8 [HS09335] or NDUFA8 [HS04297] or NDUFB6 [HS09208] or NDUFB9 [HS07466] or NDUFB2 [HS01679] or HS16080 or NDUFA5 [HS05206] or HS15241 or HS13575 or NDUFA2 [HS05539] or HS15997 or NDUFC1 [HS03223] or HS13127 or NDUFB5 [HS06175] or NDUFB4 [HS00843] or HS14053 or NDUFA10 [HS05385] or HS17222 or NDUFS1 [HS00422] or NDUFB3 [HS04271] or HS16554 or NDUFS2 [HS08339] or HS13941 or MT-ND6 [HS00036] or MT-ND5 [HS00035] or MT-ND4L [HS00034] or MT-ND4 [HS00033] or MT-ND3 [HS00032] or MT-ND2 [HS00031] or MT-ND1 [HS00030] or DHODH [HS02434]
   Rhea 29094; KEGG R02163

2. NQOR-RXN, EC 1.6.5.2
   an electron-transfer quinone [CCO-CYTOSOL] + NAD(P)H [CCO-IN] <=> an electron-transfer quinol [CCO-CYTOSOL] + NAD(P)+ [CCO-IN]
   Genes: CRYZL1 [G66_47564] or CBR4 [HS07256] or TP53I3 [HS03836] or CRYZ [HS04055] or NQO1 [HS01604] or NQO2 [HS04802]
   Rhea 11357

3. 1.10.2.2-RXN, EC 7.1.1.8
   2 an oxidized c-type cytochrome [CCO-OUT] + an ubiquinol [CCO-CYTOSOL] <=> 2 a reduced c-type cytochrome [CCO-OUT] + a ubiquinone [CCO-CYTOSOL]
   Genes: UQCR11 [HS05111] and UQCR10 [HS15855] and UQCRQ [HS09077] and UQCRB [HS08128] and UQCRH [HS10708] and UQCRC2 [HS06753] and UQCRC1 [HS00277] and UQCRFS1 [HS09867] and CYC1 [HS11349] and MT-CYB [HS00029]

4. CYTOCHROME-C-OXIDASE-RXN, EC 7.1.1.9
   4 a reduced c-type cytochrome [CCO-OUT] + oxygen [CCO-IN] <=> 4 an oxidized c-type cytochrome [CCO-OUT] + 2 H2O [CCO-IN]
   Rhea 11437; KEGG R00081

Subsystem: aerobic respiration I (cytochrome c)